Metabolic pathways - Reichenbachiella agarivorans (part 2 of 6)
KEGG pathway rek01100
Organism: Reichenbachiella agarivorans (Prokaryotes > Bacteria > Bacteroidota > Reichenbachiella)
The steps and any description are KEGG's general ones. This genome's genes are matched to them by orthology.

Glycine cleavage system (module M00621, complete in this genome)
1) Glycine + Lipoylprotein <=> [Protein]-S8-aminomethyldihydrolipoyllysine + CO2 (R03425, EC 1.4.4.2). Catalysed by glycine cleavage system P protein (glycine dehydrogenase): gcvP (N6H18_09410).
2) [Protein]-S8-aminomethyldihydrolipoyllysine + Tetrahydrofolate <=> Dihydrolipoylprotein + 5,10-Methylenetetrahydrofolate + Ammonia (R04125, EC 2.1.2.10). Catalysed by glycine cleavage system T protein (aminomethyltransferase): gcvT (N6H18_03680).
3) Dihydrolipoylprotein <=> Lipoylprotein. Dihydrolipoylprotein + NAD+ <=> Lipoylprotein + NADH + H+ (R03815, EC 1.8.1.4). Catalysed by dihydrolipoyl dehydrogenase: lpdA (N6H18_04085), lpdA (N6H18_09060), N6H18_13055.
4) From the substrate of step 2: Glycine + Tetrahydrofolate <=> Ammonia + 5,10-Methylenetetrahydrofolate. Glycine + Tetrahydrofolate + NAD+ <=> 5,10-Methylenetetrahydrofolate + Ammonia + CO2 + NADH + H+ (R01221, EC 1.4.1.27). Catalysed by glycine cleavage system P protein (glycine dehydrogenase): gcvP; dihydrolipoyl dehydrogenase: lpdA, N6H18_13055; glycine cleavage system T protein (aminomethyltransferase): gcvT; glycine cleavage system H protein: gcvH (N6H18_04755).

Galactose degradation, Leloir pathway, galactose => alpha-D-glucose-1P (module M00632, complete in this genome)
1) D-Galactose <=> alpha-D-Galactose (R10619, EC 5.1.3.3). Catalysed by aldose 1-epimerase: N6H18_11590.
2) alpha-D-Galactose <=> alpha-D-Galactose 1-phosphate. ATP + alpha-D-Galactose <=> ADP + alpha-D-Galactose 1-phosphate (R01092, EC 2.7.1.6). Catalysed by galactokinase: galK (N6H18_10050).
3) alpha-D-Galactose 1-phosphate + UDP-glucose <=> UDP-alpha-D-galactose + D-Glucose 1-phosphate. UDP-glucose + alpha-D-Galactose 1-phosphate <=> D-Glucose 1-phosphate + UDP-alpha-D-galactose (R00955, EC 2.7.7.12). Catalysed by UDPglucose--hexose-1-phosphate uridylyltransferase: N6H18_10060.
4) UDP-alpha-D-galactose <=> UDP-glucose. UDP-glucose <=> UDP-alpha-D-galactose (R00291, EC 5.1.3.2). Catalysed by UDP-glucose 4-epimerase: galE (N6H18_09350), galE (N6H18_10045).

Leucine biosynthesis, 2-oxoisovalerate => 2-oxoisocaproate (module M00432, complete in this genome)
1) 3-Methyl-2-oxobutanoic acid + Acetyl-CoA <=> alpha-Isopropylmalate. alpha-Isopropylmalate + CoA <=> Acetyl-CoA + 3-Methyl-2-oxobutanoic acid + H2O (R01213, EC 2.3.3.13). Catalysed by 2-isopropylmalate synthase: N6H18_08430.
2) alpha-Isopropylmalate => (2R,3S)-3-Isopropylmalate. alpha-Isopropylmalate <=> 2-Isopropylmaleate + H2O (R03968, EC 4.2.1.33). Catalysed by 3-isopropylmalate/(R)-2-methylmalate dehydratase large subunit: leuC; 3-isopropylmalate/(R)-2-methylmalate dehydratase small subunit: leuD. Then: (2R,3S)-3-Isopropylmalate <=> 2-Isopropylmaleate + H2O (R04001, EC 4.2.1.33). Catalysed by 3-isopropylmalate/(R)-2-methylmalate dehydratase large subunit: leuC; 3-isopropylmalate/(R)-2-methylmalate dehydratase small subunit: leuD.
3) (2R,3S)-3-Isopropylmalate <=> 4-Methyl-2-oxopentanoate. (2R,3S)-3-Isopropylmalate + NAD+ <=> (2S)-2-Isopropyl-3-oxosuccinate + NADH + H+ (R04426, EC 1.1.1.85). Catalysed by 3-isopropylmalate dehydrogenase: leuB. Then: 4-Methyl-2-oxopentanoate + CO2 <=> (2S)-2-Isopropyl-3-oxosuccinate (R01652). Non-enzymatic.

Fatty acid biosynthesis, initiation (module M00082, complete in this genome)
1) Acetyl-CoA <=> Malonyl-CoA. ATP + Acetyl-CoA + HCO3- <=> ADP + Orthophosphate + Malonyl-CoA (R00742, EC 6.4.1.2). Catalysed by acetyl-CoA carboxylase, biotin carboxylase subunit: accC (N6H18_09630), accC (N6H18_16280); acetyl-CoA carboxylase carboxyl transferase subunit alpha: N6H18_17730; acetyl-CoA carboxylase carboxyl transferase subunit beta: accD (N6H18_03835); acetyl-CoA carboxylase biotin carboxyl carrier protein: accB (N6H18_09635).
2) Malonyl-CoA <=> Malonyl-[acyl-carrier protein]. Malonyl-CoA + Acyl-carrier protein <=> CoA + Malonyl-[acyl-carrier protein] (R01626, EC 2.3.1.39). Catalysed by [acyl-carrier-protein] S-malonyltransferase: fabD (N6H18_11785).
3) From the substrate of step 1: Acetyl-CoA <=> Acetyl-[acyl-carrier protein]. Reaction R01624. No gene is listed for this step.
4) Acetyl-[acyl-carrier protein] + Malonyl-[acyl-carrier protein] <=> Acetoacetyl-[acp]. Acetyl-[acyl-carrier protein] + Malonyl-[acyl-carrier protein] <=> Acetoacetyl-[acp] + CO2 + Acyl-carrier protein (R04355, EC 2.3.1.179, 2.3.1.41). Catalysed by 3-oxoacyl-[acyl-carrier-protein] synthase I: N6H18_00925, N6H18_10400, N6H18_10425, N6H18_10440; 3-oxoacyl-[acyl-carrier-protein] synthase II: fabF (N6H18_13120), fabF (N6H18_18400).
* Alternative to steps 3-4: Acetyl-CoA + Malonyl-[acyl-carrier protein] <=> Acetoacetyl-[acp]. Acetyl-CoA + Malonyl-[acyl-carrier protein] <=> Acetoacetyl-[acp] + CoA + CO2 (R10707, EC 2.3.1.180). Catalysed by 3-oxoacyl-[acyl-carrier-protein] synthase III: N6H18_00955, N6H18_03570, N6H18_09645.

dTDP-L-Rha biosynthesis, Glc-1P => dTDP-L-Rha (module M00793, complete in this genome)
1) D-Glucose 1-phosphate <=> dTDP-glucose. dTTP + D-Glucose 1-phosphate <=> Diphosphate + dTDP-glucose (R02328, EC 2.7.7.24). Catalysed by glucose-1-phosphate thymidylyltransferase: rfbA (N6H18_06310).
2) dTDP-glucose <=> dTDP-4-oxo-6-deoxy-D-glucose. dTDP-glucose <=> dTDP-4-oxo-6-deoxy-D-glucose + H2O (R06513, EC 4.2.1.46). Catalysed by dTDP-glucose 4,6-dehydratase: N6H18_06300, rfbB (N6H18_09345).
3) dTDP-4-oxo-6-deoxy-D-glucose <=> dTDP-4-dehydro-beta-L-rhamnose (R06514, EC 5.1.3.13). Catalysed by dTDP-4-dehydrorhamnose 3,5-epimerase: N6H18_03095, rfbC (N6H18_06305).
4) dTDP-4-dehydro-beta-L-rhamnose <=> dTDP-L-rhamnose. dTDP-L-rhamnose + NADP+ <=> dTDP-4-dehydro-beta-L-rhamnose + NADPH + H+ (R02777, EC 1.1.1.133). Catalysed by dTDP-4-dehydrorhamnose reductase: N6H18_06720.

Lipoic acid biosynthesis, plants and bacteria, octanoyl-ACP => dihydrolipoyl-E2/H (module M00881, complete in this genome)
1) Octanoyl-[acp] <=> [Lipoyl-carrier protein E2]-N6-octanoyl-L-lysine. Octanoyl-[acp] + Lipoyl-carrier protein E2 <=> [Lipoyl-carrier protein E2]-N6-octanoyl-L-lysine + Acyl-carrier protein (R12427, EC 2.3.1.181). Catalysed by lipoyl(octanoyl) transferase: lipB (N6H18_06595).
2) [Lipoyl-carrier protein E2]-N6-octanoyl-L-lysine <=> Enzyme N6-(dihydrolipoyl)lysine. [Lipoyl-carrier protein E2]-N6-octanoyl-L-lysine + [Fe-S] cluster scaffold protein carrying a [4Fe-4S]2+ cluster + 2 S-Adenosyl-L-methionine + 2 Reduced [2Fe-2S] ferredoxin + 8 H+ <=> Enzyme N6-(dihydrolipoyl)lysine + [Fe-S] cluster scaffold protein + 2 Hydrogen sulfide + 4 Fe2+ + 2 L-Methionine + 2 5'-Deoxyadenosine + 2 Oxidized [2Fe-2S] ferredoxin (R12423, EC 2.8.1.8). Catalysed by lipoyl synthase: lipA (N6H18_07205).
3) From the substrate of step 1: Octanoyl-[acp] <=> [Glycine cleavage system H]-N6-octanoyl-L-lysine. Octanoyl-[acp] + Glycine cleavage system H <=> [Glycine cleavage system H]-N6-octanoyl-L-lysine + Acyl-carrier protein (R12428, EC 2.3.1.181). Catalysed by lipoyl(octanoyl) transferase: lipB.
4) [Glycine cleavage system H]-N6-octanoyl-L-lysine <=> Dihydrolipoylprotein. [Glycine cleavage system H]-N6-octanoyl-L-lysine + [Fe-S] cluster scaffold protein carrying a [4Fe-4S]2+ cluster + 2 S-Adenosyl-L-methionine + 2 Reduced [2Fe-2S] ferredoxin + 8 H+ <=> Dihydrolipoylprotein + [Fe-S] cluster scaffold protein + 2 Hydrogen sulfide + 4 Fe2+ + 2 L-Methionine + 2 5'-Deoxyadenosine + 2 Oxidized [2Fe-2S] ferredoxin (R12424, EC 2.8.1.8). Catalysed by lipoyl synthase: lipA.

Proline metabolism (module M00972, complete in this genome)
1) L-Ornithine <=> L-Glutamate 5-semialdehyde. L-Ornithine + 2-Oxoglutarate <=> L-Glutamate 5-semialdehyde + L-Glutamate (R00667, EC 2.6.1.13). Catalysed by ornithine--oxo-acid transaminase: rocD (N6H18_02640).
2) L-Glutamate 5-semialdehyde <=> (S)-1-Pyrroline-5-carboxylate. L-Glutamate 5-semialdehyde <=> (S)-1-Pyrroline-5-carboxylate + H2O (R03314). Non-enzymatic.
3) (S)-1-Pyrroline-5-carboxylate <=> L-Proline. L-Proline + NAD+ <=> (S)-1-Pyrroline-5-carboxylate + NADH + H+ (R01248, EC 1.5.1.2). Catalysed by pyrroline-5-carboxylate reductase: proC (N6H18_13315). Alternatively: L-Proline + NADP+ <=> (S)-1-Pyrroline-5-carboxylate + NADPH + H+ (R01251, EC 1.5.1.2). Catalysed by pyrroline-5-carboxylate reductase: proC.
4) L-Proline <=> (S)-1-Pyrroline-5-carboxylate. L-Proline + Quinone <=> (S)-1-Pyrroline-5-carboxylate + Hydroquinone (R01253, EC 1.5.5.2). Catalysed by proline dehydrogenase: N6H18_12595.

C10-C20 isoprenoid biosynthesis, bacteria (module M00364, complete in this genome)
1) Dimethylallyl diphosphate + Isopentenyl diphosphate <=> Geranyl diphosphate. Dimethylallyl diphosphate + Isopentenyl diphosphate <=> Diphosphate + Geranyl diphosphate (R01658, EC 2.5.1.1). Catalysed by geranylgeranyl diphosphate synthase, type II: N6H18_06135.
2) Geranyl diphosphate + Isopentenyl diphosphate <=> trans,trans-Farnesyl diphosphate. Geranyl diphosphate + Isopentenyl diphosphate <=> Diphosphate + trans,trans-Farnesyl diphosphate (R02003, EC 2.5.1.10). Catalysed by geranylgeranyl diphosphate synthase, type II: N6H18_06135.
3) trans,trans-Farnesyl diphosphate + Isopentenyl diphosphate <=> Geranylgeranyl diphosphate. trans,trans-Farnesyl diphosphate + Isopentenyl diphosphate <=> Diphosphate + Geranylgeranyl diphosphate (R02061, EC 2.5.1.29). Catalysed by geranylgeranyl diphosphate synthase, type II: N6H18_06135.

GDP-Man biosynthesis, Fru-6P => GDP-Man (module M01000, complete in this genome)
1) D-Fructose 6-phosphate <=> D-Mannose 6-phosphate. D-Mannose 6-phosphate <=> D-Fructose 6-phosphate (R00772, EC 5.3.1.8). Catalysed by mannose-6-phosphate isomerase: N6H18_09600.
2) D-Mannose 6-phosphate <=> D-Mannose 1-phosphate (R01818, EC 5.4.2.8). Catalysed by phosphomannomutase: glmM (N6H18_05045).
3) D-Mannose 1-phosphate <=> GDP-mannose. GTP + D-Mannose 1-phosphate <=> Diphosphate + GDP-mannose (R00885, EC 2.7.7.13). Catalysed by mannose-1-phosphate guanylyltransferase: N6H18_04480.

Phosphate acetyltransferase-acetate kinase pathway, acetyl-CoA => acetate (module M00579, complete in this genome)
1) Acetyl-CoA <=> Acetyl phosphate. Acetyl-CoA + Orthophosphate <=> CoA + Acetyl phosphate (R00230, EC 2.3.1.8). Catalysed by phosphate acetyltransferase: pta (N6H18_00590).
2) Acetyl phosphate <=> Acetate. ATP + Acetate <=> ADP + Acetyl phosphate (R00315, EC 2.7.2.1). Catalysed by acetate kinase: N6H18_00595.

CAM (Crassulacean acid metabolism), dark (module M00168, complete in this genome)
1) Phosphoenolpyruvate + CO2 <=> Oxaloacetate. Orthophosphate + Oxaloacetate <=> H2O + Phosphoenolpyruvate + CO2 (R00345, EC 4.1.1.31). Catalysed by phosphoenolpyruvate carboxylase: N6H18_14075.
2) Oxaloacetate <=> (S)-Malate. (S)-Malate + NAD+ <=> Oxaloacetate + NADH + H+ (R00342, EC 1.1.1.37). Catalysed by malate dehydrogenase: mdh (N6H18_09725).

UDP-GlcA/GalA biosynthesis, UDP-Glc => UDP-GlcA => UDP-GalA (module M00999, complete in this genome)
1) UDP-glucose <=> UDP-glucuronate. UDP-glucose + H2O + 2 NAD+ <=> UDP-glucuronate + 2 NADH + 2 H+ (R00286, EC 1.1.1.22). Catalysed by UDPglucose 6-dehydrogenase: N6H18_09355.
2) UDP-glucuronate <=> UDP-D-galacturonate (R01385, EC 5.1.3.6). Catalysed by UDP-glucuronate 4-epimerase: N6H18_06315.

beta-Oxidation (module M00087, partly present)
1) Palmitoyl-CoA <=> trans-Hexadec-2-enoyl-CoA. Palmitoyl-CoA + FAD <=> trans-Hexadec-2-enoyl-CoA + FADH2 (R01279, EC 1.3.3.6). Catalysed by acyl-CoA oxidase: N6H18_18185.
2) trans-Hexadec-2-enoyl-CoA <=> (S)-3-Hydroxyhexadecanoyl-CoA. Reaction R04738. No gene is listed for this step.
3) (S)-3-Hydroxyhexadecanoyl-CoA <=> 3-Oxopalmitoyl-CoA. (S)-3-Hydroxyhexadecanoyl-CoA + NAD+ <=> 3-Oxopalmitoyl-CoA + NADH + H+ (R04737, EC 1.1.1.35). Catalysed by 3-hydroxyacyl-CoA dehydrogenase: N6H18_05575.
4) 3-Oxopalmitoyl-CoA <=> Tetradecanoyl-CoA + Acetyl-CoA. Tetradecanoyl-CoA + Acetyl-CoA <=> CoA + 3-Oxopalmitoyl-CoA (R03991, EC 2.3.1.16). Catalysed by acetyl-CoA acyltransferase: N6H18_05565.
5) Tetradecanoyl-CoA <=> trans-Tetradec-2-enoyl-CoA. Tetradecanoyl-CoA + FAD <=> trans-Tetradec-2-enoyl-CoA + FADH2 (R03990, EC 1.3.3.6). Catalysed by acyl-CoA oxidase: N6H18_18185.
6) trans-Tetradec-2-enoyl-CoA <=> (S)-3-Hydroxytetradecanoyl-CoA. Reaction R04740. No gene is listed for this step.
7) (S)-3-Hydroxytetradecanoyl-CoA <=> 3-Oxotetradecanoyl-CoA. (S)-3-Hydroxytetradecanoyl-CoA + NAD+ <=> 3-Oxotetradecanoyl-CoA + NADH (R04739, EC 1.1.1.35). Catalysed by 3-hydroxyacyl-CoA dehydrogenase: N6H18_05575.
8) 3-Oxotetradecanoyl-CoA <=> Lauroyl-CoA + Acetyl-CoA. Lauroyl-CoA + Acetyl-CoA <=> CoA + 3-Oxotetradecanoyl-CoA (R03858, EC 2.3.1.16). Catalysed by acetyl-CoA acyltransferase: N6H18_05565.
9) Lauroyl-CoA <=> 2-trans-Dodecenoyl-CoA. Lauroyl-CoA + FAD <=> 2-trans-Dodecenoyl-CoA + FADH2 (R03857, EC 1.3.3.6). Catalysed by acyl-CoA oxidase: N6H18_18185.
10) 2-trans-Dodecenoyl-CoA <=> (S)-3-Hydroxydodecanoyl-CoA. Reaction R04170. No gene is listed for this step.
11) (S)-3-Hydroxydodecanoyl-CoA <=> 3-Oxododecanoyl-CoA. (S)-3-Hydroxydodecanoyl-CoA + NAD+ <=> 3-Oxododecanoyl-CoA + NADH + H+ (R04741, EC 1.1.1.35). Catalysed by 3-hydroxyacyl-CoA dehydrogenase: N6H18_05575.
12) 3-Oxododecanoyl-CoA <=> Decanoyl-CoA + Acetyl-CoA. Decanoyl-CoA + Acetyl-CoA <=> CoA + 3-Oxododecanoyl-CoA (R04742, EC 2.3.1.16). Catalysed by acetyl-CoA acyltransferase: N6H18_05565.
13) Decanoyl-CoA <=> trans-Dec-2-enoyl-CoA. Decanoyl-CoA + FAD <=> trans-Dec-2-enoyl-CoA + FADH2 (R04754, EC 1.3.3.6). Catalysed by acyl-CoA oxidase: N6H18_18185.
14) trans-Dec-2-enoyl-CoA <=> (S)-Hydroxydecanoyl-CoA. Reaction R04744. No gene is listed for this step.
15) (S)-Hydroxydecanoyl-CoA <=> 3-Oxodecanoyl-CoA. (S)-Hydroxydecanoyl-CoA + NAD+ <=> 3-Oxodecanoyl-CoA + NADH + H+ (R04743, EC 1.1.1.35). Catalysed by 3-hydroxyacyl-CoA dehydrogenase: N6H18_05575.
16) 3-Oxodecanoyl-CoA <=> Octanoyl-CoA + Acetyl-CoA. Octanoyl-CoA + Acetyl-CoA <=> CoA + 3-Oxodecanoyl-CoA (R03778, EC 2.3.1.16). Catalysed by acetyl-CoA acyltransferase: N6H18_05565.
17) Octanoyl-CoA <=> trans-Oct-2-enoyl-CoA. Octanoyl-CoA + FAD <=> trans-Oct-2-enoyl-CoA + FADH2 (R03777, EC 1.3.3.6). Catalysed by acyl-CoA oxidase: N6H18_18185.
18) trans-Oct-2-enoyl-CoA <=> (S)-3-Hydroxyoctanoyl-CoA. Reaction R04746. No gene is listed for this step.
19) (S)-3-Hydroxyoctanoyl-CoA <=> 3-Oxooctanoyl-CoA. (S)-3-Hydroxyoctanoyl-CoA + NAD+ <=> 3-Oxooctanoyl-CoA + NADH + H+ (R04745, EC 1.1.1.35). Catalysed by 3-hydroxyacyl-CoA dehydrogenase: N6H18_05575.
20) 3-Oxooctanoyl-CoA <=> Hexanoyl-CoA + Acetyl-CoA. Hexanoyl-CoA + Acetyl-CoA <=> CoA + 3-Oxooctanoyl-CoA (R04747, EC 2.3.1.16). Catalysed by acetyl-CoA acyltransferase: N6H18_05565.
21) Hexanoyl-CoA <=> trans-Hex-2-enoyl-CoA. Hexanoyl-CoA + FAD <=> trans-Hex-2-enoyl-CoA + FADH2 (R04751, EC 1.3.3.6). Catalysed by acyl-CoA oxidase: N6H18_18185.
22) trans-Hex-2-enoyl-CoA <=> (S)-Hydroxyhexanoyl-CoA. Reaction R04749. No gene is listed for this step.
23) (S)-Hydroxyhexanoyl-CoA <=> 3-Oxohexanoyl-CoA. (S)-Hydroxyhexanoyl-CoA + NAD+ <=> 3-Oxohexanoyl-CoA + NADH + H+ (R04748, EC 1.1.1.35). Catalysed by 3-hydroxyacyl-CoA dehydrogenase: N6H18_05575.
24) 3-Oxohexanoyl-CoA <=> Butanoyl-CoA + Acetyl-CoA. Acetyl-CoA + Butanoyl-CoA <=> CoA + 3-Oxohexanoyl-CoA (R01177, EC 2.3.1.16, 2.3.1.9). Catalysed by acetyl-CoA C-acetyltransferase: N6H18_08420; acetyl-CoA acyltransferase: N6H18_05565.
25) Butanoyl-CoA <=> Crotonoyl-CoA. Butanoyl-CoA + FAD <=> FADH2 + Crotonoyl-CoA (R01175, EC 1.3.3.6). Catalysed by acyl-CoA oxidase: N6H18_18185.
26) Crotonoyl-CoA <=> (S)-3-Hydroxybutanoyl-CoA. (S)-3-Hydroxybutanoyl-CoA <=> Crotonoyl-CoA + H2O (R03026, EC 4.2.1.150). Catalysed by short-chain-enoyl-CoA hydratase: N6H18_04320.
27) (S)-3-Hydroxybutanoyl-CoA <=> Acetoacetyl-CoA. (S)-3-Hydroxybutanoyl-CoA + NAD+ <=> Acetoacetyl-CoA + NADH + H+ (R01975, EC 1.1.1.35). Catalysed by 3-hydroxyacyl-CoA dehydrogenase: N6H18_05575.
28) Acetoacetyl-CoA <=> Acetyl-CoA. 2 Acetyl-CoA <=> CoA + Acetoacetyl-CoA (R00238, EC 2.3.1.16, 2.3.1.9). Catalysed by acetyl-CoA C-acetyltransferase: N6H18_08420; acetyl-CoA acyltransferase: N6H18_05565.

Citrate cycle (TCA cycle, Krebs cycle) (module M00009, partly present)
1) Acetyl-CoA + Oxaloacetate <=> Citrate. Reaction R00351 (N6H18_16255), as in step 1 of module M00010.
2) Citrate <=> Isocitrate. Reaction R01325 (N6H18_09855, N6H18_09875), as in step 2 of module M00010. Then: Reaction R01900 (N6H18_09855, N6H18_09875), as in step 2 of module M00010. Alternatively: Reaction R01324 (N6H18_09855, N6H18_09875), as in step 2 of module M00010.
3) Isocitrate <=> 2-Oxoglutarate. Reaction R01899 (N6H18_02630), as in step 3 of module M00010. Then: Reaction R00268 (N6H18_02630), as in step 3 of module M00010. Alternatively: Reaction R00267 (N6H18_02630), as in step 3 of module M00010.
4) 2-Oxoglutarate + Enzyme N6-(lipoyl)lysine => [Dihydrolipoyllysine-residue succinyltransferase] S-succinyldihydrolipoyllysine. 2-Oxoglutarate + Thiamin diphosphate <=> 3-Carboxy-1-hydroxypropyl-ThPP + CO2 (R00621, EC 1.2.4.2). Catalysed by 2-oxoglutarate dehydrogenase E1 component: N6H18_04070. Then: 3-Carboxy-1-hydroxypropyl-ThPP + Enzyme N6-(lipoyl)lysine <=> [Dihydrolipoyllysine-residue succinyltransferase] S-succinyldihydrolipoyllysine + Thiamin diphosphate (R03316, EC 1.2.4.2). Catalysed by 2-oxoglutarate dehydrogenase E1 component: N6H18_04070. Alternatively: 2-Oxoglutarate + Enzyme N6-(lipoyl)lysine <=> [Dihydrolipoyllysine-residue succinyltransferase] S-succinyldihydrolipoyllysine + CO2 (R01700, EC 1.2.4.2). Catalysed by 2-oxoglutarate dehydrogenase E1 component: N6H18_04070.
5) [Dihydrolipoyllysine-residue succinyltransferase] S-succinyldihydrolipoyllysine => Succinyl-CoA + Enzyme N6-(dihydrolipoyl)lysine. Succinyl-CoA + Enzyme N6-(dihydrolipoyl)lysine <=> CoA + [Dihydrolipoyllysine-residue succinyltransferase] S-succinyldihydrolipoyllysine (R02570, EC 2.3.1.61). Catalysed by 2-oxoglutarate dehydrogenase E2 component (dihydrolipoamide succinyltransferase): odhB (N6H18_04075), N6H18_18315.
6) Enzyme N6-(dihydrolipoyl)lysine <=> Enzyme N6-(lipoyl)lysine. Enzyme N6-(dihydrolipoyl)lysine + NAD+ <=> Enzyme N6-(lipoyl)lysine + NADH + H+ (R07618, EC 1.8.1.4). Catalysed by dihydrolipoyl dehydrogenase: lpdA, N6H18_13055.
7) Succinyl-CoA <=> Succinate. ATP + Succinate + CoA <=> ADP + Orthophosphate + Succinyl-CoA (R00405, EC 6.2.1.5). Catalysed by succinyl-CoA synthetase alpha subunit: sucD (N6H18_00620); succinyl-CoA synthetase beta subunit: sucC (N6H18_07725).
8) Succinate <=> Fumarate. Quinone + Succinate <=> Hydroquinone + Fumarate (R02164, EC 1.3.5.1). Catalysed by succinate dehydrogenase flavoprotein subunit: N6H18_11765; succinate dehydrogenase iron-sulfur subunit: N6H18_11760.
9) Fumarate <=> (S)-Malate. (S)-Malate <=> Fumarate + H2O (R01082, EC 4.2.1.2). Catalysed by fumarate hydratase, class II: fumC (N6H18_03820).
10) (S)-Malate <=> Oxaloacetate. Reaction R00342 (mdh), as in step 2 of module M00168.

Pentose phosphate pathway (Pentose phosphate cycle) (module M00004, partly present)
1) beta-D-Glucose 6-phosphate <=> D-Glucono-1,5-lactone 6-phosphate. beta-D-Glucose 6-phosphate + NADP+ <=> D-Glucono-1,5-lactone 6-phosphate + NADPH + H+ (R02736, EC 1.1.1.363, 1.1.1.49). Catalysed by glucose-6-phosphate 1-dehydrogenase: zwf (N6H18_14565). Alternatively: beta-D-Glucose 6-phosphate + NAD+ <=> D-Glucono-1,5-lactone 6-phosphate + NADH + H+ (R10907, EC 1.1.1.363). Catalysed by glucose-6-phosphate 1-dehydrogenase: zwf.
2) D-Glucono-1,5-lactone 6-phosphate <=> 6-Phospho-D-gluconate. Reaction R02035. No gene is listed for this step.
3) 6-Phospho-D-gluconate <=> D-Ribulose 5-phosphate. 6-Phospho-D-gluconate + NADP+ <=> D-Ribulose 5-phosphate + CO2 + NADPH + H+ (R01528, EC 1.1.1.44). Catalysed by 6-phosphogluconate dehydrogenase: gndA (N6H18_14560). Alternatively: 6-Phospho-D-gluconate + NAD+ <=> D-Ribulose 5-phosphate + CO2 + NADH + H+ (R10221, EC 1.1.1.343). Catalysed by 6-phosphogluconate dehydrogenase: gndA.
4) D-Ribulose 5-phosphate <=> D-Xylulose 5-phosphate. Reaction R01529 (rpe), as in step 4 of module M00007.
5) From the product of step 3: D-Ribulose 5-phosphate <=> D-Ribose 5-phosphate. Reaction R01056 (rpiB, N6H18_14555), as in step 5 of module M00007.
6) D-Ribose 5-phosphate + D-Xylulose 5-phosphate <=> Sedoheptulose 7-phosphate + D-Glyceraldehyde 3-phosphate. Reaction R01641 (N6H18_00040), as in step 3 of module M00007.
7) Sedoheptulose 7-phosphate + D-Glyceraldehyde 3-phosphate <=> D-Erythrose 4-phosphate + D-Fructose 6-phosphate. Reaction R08575 (fsa), as in step 2 of module M00007.
8) D-Erythrose 4-phosphate + D-Xylulose 5-phosphate <=> D-Fructose 6-phosphate + D-Glyceraldehyde 3-phosphate. Reaction R01067 (N6H18_00040), as in step 1 of module M00007.
9) D-Fructose 6-phosphate <=> alpha-D-Glucose 6-phosphate. Reaction R13199 (pgi), as in step 2 of module M00001.
10) alpha-D-Glucose 6-phosphate <=> beta-D-Glucose 6-phosphate (R02739, EC 5.3.1.9). Catalysed by glucose-6-phosphate isomerase: pgi.

Tetrahydrofolate biosynthesis, GTP => THF (module M00126, partly present)
1) GTP <=> Formamidopyrimidine nucleoside triphosphate. GTP + H2O <=> Formamidopyrimidine nucleoside triphosphate (R00428, EC 3.5.4.16). Catalysed by GTP cyclohydrolase IA: folE (N6H18_04825).
2) Formamidopyrimidine nucleoside triphosphate <=> 2,5-Diaminopyrimidine nucleoside triphosphate. Formamidopyrimidine nucleoside triphosphate + H2O <=> 2,5-Diaminopyrimidine nucleoside triphosphate + Formate (R05046, EC 3.5.4.16). Catalysed by GTP cyclohydrolase IA: folE.
3) 2,5-Diaminopyrimidine nucleoside triphosphate <=> 2,5-Diamino-6-(5'-triphosphoryl-3',4'-trihydroxy-2'-oxopentyl)-amino-4-oxopyrimidine (R05048, EC 3.5.4.16). Catalysed by GTP cyclohydrolase IA: folE.
4) 2,5-Diamino-6-(5'-triphosphoryl-3',4'-trihydroxy-2'-oxopentyl)-amino-4-oxopyrimidine <=> 7,8-Dihydroneopterin 3'-triphosphate. 7,8-Dihydroneopterin 3'-triphosphate + H2O <=> 2,5-Diamino-6-(5'-triphosphoryl-3',4'-trihydroxy-2'-oxopentyl)-amino-4-oxopyrimidine (R04639, EC 3.5.4.16). Catalysed by GTP cyclohydrolase IA: folE.
5) 7,8-Dihydroneopterin 3'-triphosphate <=> Dihydroneopterin phosphate. Reaction R04638. No gene is listed for this step.
6) Dihydroneopterin phosphate <=> 7,8-Dihydroneopterin. Reaction R04621. No gene is listed for this step.
7) 7,8-Dihydroneopterin <=> 6-(Hydroxymethyl)-7,8-dihydropterin. Reaction R03504. No gene is listed for this step.
8) 6-(Hydroxymethyl)-7,8-dihydropterin <=> 6-Hydroxymethyl-7,8-dihydropterin diphosphate. ATP + 6-(Hydroxymethyl)-7,8-dihydropterin <=> AMP + 6-Hydroxymethyl-7,8-dihydropterin diphosphate (R03503, EC 2.7.6.3). Catalysed by 2-amino-4-hydroxy-6-hydroxymethyldihydropteridine diphosphokinase: folK (N6H18_11930).
9) From the product of step 7: 6-(Hydroxymethyl)-7,8-dihydropterin <=> Dihydropteroate. 6-(Hydroxymethyl)-7,8-dihydropterin + 4-Aminobenzoate <=> Dihydropteroate + H2O (R03066, EC 2.5.1.15). Catalysed by dihydropteroate synthase: folP (N6H18_01240).
10) From the product of step 8: 6-Hydroxymethyl-7,8-dihydropterin diphosphate <=> Dihydropteroate. 6-Hydroxymethyl-7,8-dihydropterin diphosphate + 4-Aminobenzoate <=> Diphosphate + Dihydropteroate (R03067, EC 2.5.1.15). Catalysed by dihydropteroate synthase: folP.
11) Dihydropteroate <=> Dihydrofolate. ATP + Dihydropteroate + L-Glutamate <=> ADP + Orthophosphate + Dihydrofolate (R02237, EC 6.3.2.12, 6.3.2.17). Catalysed by dihydrofolate synthase / folylpolyglutamate synthase: N6H18_13570.
12) Dihydrofolate <=> Tetrahydrofolate. Tetrahydrofolate + NAD+ <=> Dihydrofolate + NADH + H+ (R00936, EC 1.5.1.3). Catalysed by dihydrofolate reductase: N6H18_17705. Alternatively: Tetrahydrofolate + NADP+ <=> Dihydrofolate + NADPH + H+ (R00939, EC 1.5.1.3). Catalysed by dihydrofolate reductase: N6H18_17705.

Heme biosynthesis, plants and bacteria, glutamate => heme (module M00121, partly present)
1) L-Glutamate <=> L-Glutamyl-tRNA(Glu). tRNA(Glu) + L-Glutamate + ATP <=> L-Glutamyl-tRNA(Glu) + Diphosphate + AMP (R05578, EC 6.1.1.17). Catalysed by glutamyl-tRNA synthetase: gltX (N6H18_03855).
2) L-Glutamyl-tRNA(Glu) <=> (S)-4-Amino-5-oxopentanoate. Reaction R04109. No gene is listed for this step.
3) (S)-4-Amino-5-oxopentanoate <=> 5-Aminolevulinate. 5-Aminolevulinate <=> (S)-4-Amino-5-oxopentanoate (R02272, EC 5.4.3.8). Catalysed by glutamate-1-semialdehyde 2,1-aminomutase: hemL (N6H18_13080).
4) 5-Aminolevulinate <=> Porphobilinogen. 2 5-Aminolevulinate <=> Porphobilinogen + 2 H2O (R00036, EC 4.2.1.24). Catalysed by porphobilinogen synthase: hemB (N6H18_06945).
5) Porphobilinogen <=> Hydroxymethylbilane. 4 Porphobilinogen + H2O <=> Hydroxymethylbilane + 4 Ammonia (R00084, EC 2.5.1.61). Catalysed by hydroxymethylbilane synthase: hemC (N6H18_05165).
6) Hydroxymethylbilane <=> Uroporphyrinogen III. Hydroxymethylbilane <=> Uroporphyrinogen III + H2O (R03165, EC 4.2.1.75). Catalysed by uroporphyrinogen-III synthase: N6H18_07280.
7) Uroporphyrinogen III <=> Coproporphyrinogen III. Uroporphyrinogen III <=> Coproporphyrinogen III + 4 CO2 (R03197, EC 4.1.1.37). Catalysed by uroporphyrinogen decarboxylase: hemE (N6H18_18275).
8) Coproporphyrinogen III <=> Protoporphyrinogen IX. Coproporphyrinogen III + Oxygen <=> Protoporphyrinogen IX + 2 CO2 + 2 H2O (R03220, EC 1.3.3.3). Catalysed by coproporphyrinogen III oxidase: hemF (N6H18_09785). Alternatively: Coproporphyrinogen III + 2 S-Adenosyl-L-methionine <=> Protoporphyrinogen IX + 2 CO2 + 2 L-Methionine + 2 5'-Deoxyadenosine (R06895, EC 1.3.98.3). Catalysed by oxygen-independent coproporphyrinogen III oxidase: hemN (N6H18_13815).
9) Protoporphyrinogen IX <=> Protoporphyrin. Protoporphyrinogen IX + 3 Acceptor <=> Protoporphyrin + 3 Reduced acceptor (R12605, EC 1.3.99.-). Catalysed by protoporphyrinogen IX oxidase: N6H18_11015.
10) Protoporphyrin <=> Heme. Protoporphyrin + Fe2+ <=> Heme + 2 H+ (R00310, EC 4.98.1.1). Catalysed by protoporphyrin/coproporphyrin ferrochelatase: hemH (N6H18_04600).

Lysine biosynthesis, succinyl-DAP pathway, aspartate => lysine (module M00016, partly present)
1) L-Aspartate <=> 4-Phospho-L-aspartate. Reaction R00480 (N6H18_03215, thrA), as in step 1 of module M00527.
2) 4-Phospho-L-aspartate <=> L-Aspartate 4-semialdehyde. Reaction R02291 (N6H18_05305), as in step 2 of module M00527.
3) L-Aspartate 4-semialdehyde <=> (2S,4S)-4-Hydroxy-2,3,4,5-tetrahydrodipicolinate. Reaction R10147 (dapA), as in step 3 of module M00527.
4) (2S,4S)-4-Hydroxy-2,3,4,5-tetrahydrodipicolinate <=> 2,3,4,5-Tetrahydrodipicolinate. Reaction R04198 (dapB), as in step 4 of module M00527. Alternatively: Reaction R04199 (dapB), as in step 4 of module M00527.
5) 2,3,4,5-Tetrahydrodipicolinate <=> N-Succinyl-2-L-amino-6-oxoheptanedioate. Succinyl-CoA + 2,3,4,5-Tetrahydrodipicolinate + H2O <=> CoA + N-Succinyl-2-L-amino-6-oxoheptanedioate (R04365, EC 2.3.1.117). Catalysed by 2,3,4,5-tetrahydropyridine-2,6-dicarboxylate N-succinyltransferase: N6H18_14370.
6) N-Succinyl-2-L-amino-6-oxoheptanedioate <=> N-Succinyl-LL-2,6-diaminoheptanedioate. N-Succinyl-LL-2,6-diaminoheptanedioate + 2-Oxoglutarate <=> N-Succinyl-2-L-amino-6-oxoheptanedioate + L-Glutamate (R04475, EC 2.6.1.17). Catalysed by acetylornithine/N-succinyldiaminopimelate aminotransferase: N6H18_13320.
7) N-Succinyl-LL-2,6-diaminoheptanedioate <=> LL-2,6-Diaminoheptanedioate. Reaction R02734. No gene is listed for this step.
8) LL-2,6-Diaminoheptanedioate <=> meso-2,6-Diaminoheptanedioate. Reaction R02735 (dapF), as in step 6 of module M00527.
9) meso-2,6-Diaminoheptanedioate <=> L-Lysine. Reaction R00451 (lysA), as in step 7 of module M00527.

Methionine biosynthesis, aspartate => homoserine => methionine (module M00017, partly present)
1) L-Aspartate <=> 4-Phospho-L-aspartate. Reaction R00480 (N6H18_03215, thrA), as in step 1 of module M00527.
2) 4-Phospho-L-aspartate <=> L-Aspartate 4-semialdehyde. Reaction R02291 (N6H18_05305), as in step 2 of module M00527.
3) L-Aspartate 4-semialdehyde <=> L-Homoserine. Reaction R01773 (thrA), as in step 3 of module M00018. Alternatively: Reaction R01775 (thrA), as in step 3 of module M00018.
4) L-Homoserine <=> O-Succinyl-L-homoserine. Succinyl-CoA + L-Homoserine <=> CoA + O-Succinyl-L-homoserine (R01777, EC 2.3.1.46). Catalysed by homoserine O-acetyltransferase/O-succinyltransferase: metX (N6H18_09115).
5) O-Succinyl-L-homoserine <=> L-Cystathionine. Reaction R03260. No gene is listed for this step.
6) From the product of step 3: L-Homoserine <=> O-Phospho-L-homoserine. Reaction R01771 (N6H18_08475), as in step 4 of module M00018.
7) O-Phospho-L-homoserine <=> L-Cystathionine. Reaction R13363. No gene is listed for this step.
8) L-Cystathionine <=> L-Homocysteine. L-Cystathionine + H2O <=> L-Homocysteine + Ammonia + Pyruvate (R01286, EC 4.4.1.13). Catalysed by cysteine-S-conjugate beta-lyase: N6H18_06545.
9) L-Homocysteine <=> L-Methionine. 5-Methyltetrahydrofolate + L-Homocysteine <=> Tetrahydrofolate + L-Methionine (R00946, EC 2.1.1.13). Catalysed by 5-methyltetrahydrofolate--homocysteine methyltransferase: metH (N6H18_16080). Alternatively: 5-Methyltetrahydropteroyltri-L-glutamate + L-Homocysteine <=> Tetrahydropteroyltri-L-glutamate + L-Methionine (R04405, EC 2.1.1.14). Catalysed by 5-methyltetrahydropteroyltriglutamate--homocysteine methyltransferase: metE (N6H18_05195).

Riboflavin biosynthesis, plants and bacteria, GTP => riboflavin/FMN/FAD (module M00125, partly present)
1) GTP <=> 2,5-Diamino-6-(5-phospho-D-ribosylamino)pyrimidin-4(3H)-one. GTP + 4 H2O <=> Formate + 2,5-Diamino-6-(5-phospho-D-ribosylamino)pyrimidin-4(3H)-one + 2 Orthophosphate (R00425, EC 3.5.4.25). Catalysed by 3,4-dihydroxy 2-butanone 4-phosphate synthase / GTP cyclohydrolase II: N6H18_13900.
2) 2,5-Diamino-6-(5-phospho-D-ribosylamino)pyrimidin-4(3H)-one <=> 5-Amino-6-(5'-phosphoribosylamino)uracil. 2,5-Diamino-6-(5-phospho-D-ribosylamino)pyrimidin-4(3H)-one + H2O <=> 5-Amino-6-(5'-phosphoribosylamino)uracil + Ammonia (R03459, EC 3.5.4.26). Catalysed by diaminohydroxyphosphoribosylaminopyrimidine deaminase / 5-amino-6-(5-phosphoribosylamino)uracil reductase: ribD (N6H18_09210).
3) 5-Amino-6-(5'-phosphoribosylamino)uracil <=> 5-Amino-6-(5'-phospho-D-ribitylamino)uracil. 5-Amino-6-(5'-phospho-D-ribitylamino)uracil + NADP+ <=> 5-Amino-6-(5'-phosphoribosylamino)uracil + NADPH + H+ (R03458, EC 1.1.1.193). Catalysed by diaminohydroxyphosphoribosylaminopyrimidine deaminase / 5-amino-6-(5-phosphoribosylamino)uracil reductase: ribD.
4) 5-Amino-6-(5'-phospho-D-ribitylamino)uracil <=> 5-Amino-6-(1-D-ribitylamino)uracil. Reaction R07280. No gene is listed for this step.
